Pseudomonas putida KT2440 (matthiaskoenig/cy3sbml): Anaplerotic Reactions
Organism: Pseudomonas putida KT2440
5 reactions.
The model file names no subsystems; reactions are grouped by the subsystem or pathway that their identifiers have in BiGG, VMH, KEGG or MetaCyc, so a group may be only a fragment of its pathway.

1. Isocitrate lyase (ICL), EC 4.1.3.1
   Isocitrate → Succinate + Glyoxylate  (cytosol)

2. malate synthase (MALS), EC 2.3.3.9
   Acetyl-CoA + H2O + Glyoxylate → L-Malate + H+ + CoA  (cytosol)

3. malic enzyme (NAD) (ME1), EC 1.1.1.38, 1.1.1.39
   L-Malate + NAD+ → Pyruvate + CO2 + NADH  (cytosol)

4. inorganic diphosphatase (PPA), EC 3.6.1.1
   Diphosphate + H2O → 2 Phosphate + H+  (cytosol)

5. phosphoenolpyruvate carboxylase (PPC), EC 4.1.1.31
   H2O + CO2 + Phosphoenolpyruvate → Phosphate + H+ + Oxaloacetate  (cytosol)